AGORA2 Escherichia coli P0299438 10: Transport, periplasmatic (part 2 of 6)
Organism: Escherichia coli P0299438 10
1141 reactions.

- L-alanyl-L-aspartate [periplasm] + ATP [cytosol] + H2O [cytosol] -> ADP [cytosol] + L-alanyl-L-aspartate [cytosol] + H+ [cytosol] + phosphate [cytosol]. L-alanyl-L-aspartate transport via ABC system, periplasmatic, no gene assigned.
- L-alanyl-L-glutamine [extracellular space] <-> L-alanyl-L-glutamine [periplasm]. L-alanyl-L-glutamine diffusion extracellular to periplasm, no gene assigned.
- L-alanyl-L-glutamine [periplasm] + ATP [cytosol] + H2O [cytosol] -> ADP [cytosol] + L-alanyl-L-glutamine [cytosol] + H+ [cytosol] + phosphate [cytosol]. L-alanyl-L-glutamine transport via ABC system, periplasmatic, no gene assigned.
- L-alanyl-L-glutamate [extracellular space] <-> L-alanyl-L-glutamate [periplasm]. L-alanyl-L-glutamate diffusion extracellular to periplasm, no gene assigned.
- L-alanyl-L-glutamate [periplasm] + ATP [cytosol] + H2O [cytosol] -> ADP [cytosol] + L-alanyl-L-glutamate [cytosol] + H+ [cytosol] + phosphate [cytosol]. L-alanyl-L-glutamate transport via ABC system, periplasmatic, no gene assigned.
- L-alanylglycine [extracellular space] <-> L-alanylglycine [periplasm]. L-alanylglycine diffusion extracellular to periplasm, no gene assigned.
- L-alanylglycine [periplasm] + ATP [cytosol] + H2O [cytosol] -> ADP [cytosol] + L-alanylglycine [cytosol] + H+ [cytosol] + phosphate [cytosol]. L-alanylglycine transport via ABC system, periplasmatic, no gene assigned.
- L-alanyl-L-histidine [extracellular space] <-> L-alanyl-L-histidine [periplasm]. L-alanyl-L-histidine diffusion extracellular to periplasm, no gene assigned.
- L-alanyl-L-histidine [periplasm] + ATP [cytosol] + H2O [cytosol] -> ADP [cytosol] + L-alanyl-L-histidine [cytosol] + H+ [cytosol] + phosphate [cytosol]. L-alanyl-L-histidine transport via ABC system, periplasmatic, no gene assigned.
- L-alanyl-L-leucine [extracellular space] <-> L-alanyl-L-leucine [periplasm]. L-alanyl-L-leucine diffusion extracellular to periplasm, no gene assigned.
- L-alanyl-L-leucine [periplasm] + ATP [cytosol] + H2O [cytosol] -> ADP [cytosol] + L-alanyl-L-leucine [cytosol] + H+ [cytosol] + phosphate [cytosol]. L-alanyl-L-leucine transport via ABC system, periplasmatic, no gene assigned.
- L-alanyl-L-threonine [extracellular space] <-> L-alanyl-L-threonine [periplasm]. L-alanyl-L-threonine diffusion extracellular to periplasm, no gene assigned.
- L-alanyl-L-threonine [periplasm] + ATP [cytosol] + H2O [cytosol] -> ADP [cytosol] + L-alanyl-L-threonine [cytosol] + H+ [cytosol] + phosphate [cytosol]. L-alanyl-L-threonine transport via ABC system, periplasmatic, no gene assigned.
- D-alanine [extracellular space] <-> D-alanine [periplasm]. D-alanine diffusion extracellular to periplasm, no gene assigned.
- D-alanine [periplasm] + H+ [periplasm] <-> D-alanine [cytosol] + H+ [cytosol]. D-Alanine Transport via Proton Symport, periplasmatic, no gene assigned.
- L-alanine [extracellular space] <-> L-alanine [periplasm]. L-alanine diffusion extracellular to periplasm, no gene assigned.
- L-alanine [periplasm] <-> L-alanine [cytosol]. Transport of Alanine via Pat4, periplasmatic, no gene assigned.
- L-alanine [periplasm] + H+ [periplasm] -> L-alanine [cytosol] + H+ [cytosol]. L-alanine transport in via proton symport, periplasmatic, no gene assigned.
- Allantoin [extracellular space] <-> Allantoin [periplasm]. Allantoin diffusion extracellular to periplasm, no gene assigned.
- Allantoin [periplasm] + H+ [periplasm] <-> Allantoin [cytosol] + H+ [cytosol]. Allatoin transport in via proton symport, periplasmatic, no gene assigned.
- 4-Hydroxyalprazolam Glucuronide [extracellular space] <-> 4-Hydroxyalprazolam Glucuronide [periplasm]. 4-Hydroxyalprazolam Glucuronide diffusion extracellular to periplasm, no gene assigned.
- 4-Hydroxyalprazolam Glucuronide [periplasm] + H+ [periplasm] -> 4-Hydroxyalprazolam Glucuronide [cytosol] + H+ [cytosol]. Glucuronate transport in via proton symport 4-Hydroxyalprazolam Glucuronide, periplasmatic, no gene assigned.
- 4-Hydroxyalprazolam [cytosol] -> 4-Hydroxyalprazolam [periplasm]. beta-glucuronidase reaction product export 4-Hydroxyalprazolam, periplasmatic, no gene assigned.
- 4-Hydroxyalprazolam [extracellular space] <-> 4-Hydroxyalprazolam [periplasm]. 4-Hydroxyalprazolam diffusion extracellular to periplasm, no gene assigned.
- Alpha-Hydroxyalprazolam Glucuronide [extracellular space] <-> Alpha-Hydroxyalprazolam Glucuronide [periplasm]. Alpha-Hydroxyalprazolam Glucuronide diffusion extracellular to periplasm, no gene assigned.
- Alpha-Hydroxyalprazolam Glucuronide [periplasm] + H+ [periplasm] -> Alpha-Hydroxyalprazolam Glucuronide [cytosol] + H+ [cytosol]. Glucuronate transport in via proton symport Alpha-Hydroxyalprazolam Glucuronide, periplasmatic, no gene assigned.
- Alpha-Hydroxyalprazolam [cytosol] -> Alpha-Hydroxyalprazolam [periplasm]. beta-glucuronidase reaction product export Alpha-Hydroxyalprazolam, periplasmatic, no gene assigned.
- Alpha-Hydroxyalprazolam [extracellular space] <-> Alpha-Hydroxyalprazolam [periplasm]. Alpha-Hydroxyalprazolam diffusion extracellular to periplasm, no gene assigned.
- Desmethylalfentanil Glucuronide (AM14 Glucuronide) [extracellular space] <-> Desmethylalfentanil Glucuronide (AM14 Glucuronide) [periplasm]. Desmethylalfentanil Glucuronide (AM14 Glucuronide) diffusion extracellular to periplasm, no gene assigned.
- Desmethylalfentanil Glucuronide (AM14 Glucuronide) [periplasm] + H+ [periplasm] -> Desmethylalfentanil Glucuronide (AM14 Glucuronide) [cytosol] + H+ [cytosol]. Glucuronate transport in via proton symport Desmethylalfentanil Glucuronide (AM14 Glucuronide), periplasmatic, no gene assigned.
- Desmethylalfentanil (AM14) [cytosol] -> Desmethylalfentanil (AM14) [periplasm]. beta-glucuronidase reaction product export Desmethylalfentanil (AM14), periplasmatic, no gene assigned.
- Desmethylalfentanil (AM14) [extracellular space] <-> Desmethylalfentanil (AM14) [periplasm]. Desmethylalfentanil (AM14) diffusion extracellular to periplasm, no gene assigned.
- AM1c (cyclosporine) [cytosol] -> AM1c (cyclosporine) [periplasm]. beta-glucuronidase reaction product export AM1c (cyclosporine), periplasmatic, no gene assigned.
- AM1c (cyclosporine) [extracellular space] <-> AM1c (cyclosporine) [periplasm]. AM1c (cyclosporine) diffusion extracellular to periplasm, no gene assigned.
- AM1c-glucuronide (cyclosporine) [extracellular space] <-> AM1c-glucuronide (cyclosporine) [periplasm]. AM1c-glucuronide (cyclosporine) diffusion extracellular to periplasm, no gene assigned.
- AM1c-glucuronide (cyclosporine) [periplasm] + H+ [periplasm] -> AM1c-glucuronide (cyclosporine) [cytosol] + H+ [cytosol]. Glucuronate transport in via proton symport AM1c-glucuronide (cyclosporine), periplasmatic, no gene assigned.
- N-(4-Hydroxyphenyl)Propanamide Glucuronide (AM5 Glucuronide) [extracellular space] <-> N-(4-Hydroxyphenyl)Propanamide Glucuronide (AM5 Glucuronide) [periplasm]. N-(4-Hydroxyphenyl)Propanamide Glucuronide (AM5 Glucuronide) diffusion extracellular to periplasm, no gene assigned.
- N-(4-Hydroxyphenyl)Propanamide Glucuronide (AM5 Glucuronide) [periplasm] + H+ [periplasm] -> N-(4-Hydroxyphenyl)Propanamide Glucuronide (AM5 Glucuronide) [cytosol] + H+ [cytosol]. Glucuronate transport in via proton symport N-(4-Hydroxyphenyl)Propanamide Glucuronide (AM5 Glucuronide), periplasmatic, no gene assigned.
- N-(4-Hydroxyphenyl)Propanamide (AM5) [cytosol] -> N-(4-Hydroxyphenyl)Propanamide (AM5) [periplasm]. beta-glucuronidase reaction product export N-(4-Hydroxyphenyl)Propanamide (AM5), periplasmatic, no gene assigned.
- N-(4-Hydroxyphenyl)Propanamide (AM5) [extracellular space] <-> N-(4-Hydroxyphenyl)Propanamide (AM5) [periplasm]. N-(4-Hydroxyphenyl)Propanamide (AM5) diffusion extracellular to periplasm, no gene assigned.
- Desmethylnoralfentanil Glucuronide (AM6 Glucuronide) [extracellular space] <-> Desmethylnoralfentanil Glucuronide (AM6 Glucuronide) [periplasm]. Desmethylnoralfentanil Glucuronide (AM6 Glucuronide) diffusion extracellular to periplasm, no gene assigned.
- Desmethylnoralfentanil Glucuronide (AM6 Glucuronide) [periplasm] + H+ [periplasm] -> Desmethylnoralfentanil Glucuronide (AM6 Glucuronide) [cytosol] + H+ [cytosol]. Glucuronate transport in via proton symport Desmethylnoralfentanil Glucuronide (AM6 Glucuronide), periplasmatic, no gene assigned.
- Desmethylnoralfentanil (AM6) [cytosol] -> Desmethylnoralfentanil (AM6) [periplasm]. beta-glucuronidase reaction product export Desmethylnoralfentanil (AM6), periplasmatic, no gene assigned.
- Desmethylnoralfentanil (AM6) [extracellular space] <-> Desmethylnoralfentanil (AM6) [periplasm]. Desmethylnoralfentanil (AM6) diffusion extracellular to periplasm, no gene assigned.
- Carboxylamiodarone Glucuronide (M19) [extracellular space] <-> Carboxylamiodarone Glucuronide (M19) [periplasm]. Carboxylamiodarone Glucuronide (M19) diffusion extracellular to periplasm, no gene assigned.
- Carboxylamiodarone Glucuronide (M19) [periplasm] + H+ [periplasm] -> Carboxylamiodarone Glucuronide (M19) [cytosol] + H+ [cytosol]. Glucuronate transport in via proton symport Carboxylamiodarone Glucuronide (M19), periplasmatic, no gene assigned.
- Carboxylamiodarone (M12) [cytosol] -> Carboxylamiodarone (M12) [periplasm]. beta-glucuronidase reaction product export Carboxylamiodarone (M12), periplasmatic, no gene assigned.
- Carboxylamiodarone (M12) [extracellular space] <-> Carboxylamiodarone (M12) [periplasm]. Carboxylamiodarone (M12) diffusion extracellular to periplasm, no gene assigned.
- Amiodarone Glucuronide (M16) [extracellular space] <-> Amiodarone Glucuronide (M16) [periplasm]. Amiodarone Glucuronide (M16) diffusion extracellular to periplasm, no gene assigned.
- Amiodarone Glucuronide (M16) [periplasm] + H+ [periplasm] -> Amiodarone Glucuronide (M16) [cytosol] + H+ [cytosol]. Glucuronate transport in via proton symport Amiodarone Glucuronide (M16), periplasmatic, no gene assigned.
- Amiodarone [cytosol] -> Amiodarone [periplasm]. beta-glucuronidase reaction product export Amiodarone, periplasmatic, no gene assigned.
- Amiodarone [extracellular space] <-> Amiodarone [periplasm]. Amiodarone diffusion extracellular to periplasm, no gene assigned.
- Amantadine M6 Glucuronide [extracellular space] <-> Amantadine M6 Glucuronide [periplasm]. Amantadine M6 Glucuronide diffusion extracellular to periplasm, no gene assigned.
- Amantadine M6 Glucuronide [periplasm] + H+ [periplasm] -> Amantadine M6 Glucuronide [cytosol] + H+ [cytosol]. Glucuronate transport in via proton symport Amantadine M6 Glucuronide, periplasmatic, no gene assigned.
- Oxidation Product Of M3 M6 [cytosol] -> Oxidation Product Of M3 M6 [periplasm]. beta-glucuronidase reaction product export Oxidation Product Of M3 M6, periplasmatic, no gene assigned.
- Oxidation Product Of M3 M6 [extracellular space] <-> Oxidation Product Of M3 M6 [periplasm]. Oxidation Product Of M3 M6 diffusion extracellular to periplasm, no gene assigned.
- 4-Aminobenzoylglycine Glucuronide [extracellular space] <-> 4-Aminobenzoylglycine Glucuronide [periplasm]. 4-Aminobenzoylglycine Glucuronide diffusion extracellular to periplasm, no gene assigned.
- 4-Aminobenzoylglycine Glucuronide [periplasm] + H+ [periplasm] -> 4-Aminobenzoylglycine Glucuronide [cytosol] + H+ [cytosol]. Glucuronate transport in via proton symport 4-Aminobenzoylglycine Glucuronide, periplasmatic, no gene assigned.
- 4-Aminobenzoylglycine [cytosol] -> 4-Aminobenzoylglycine [periplasm]. beta-glucuronidase reaction product export 4-Aminobenzoylglycine, periplasmatic, no gene assigned.
- 4-Aminobenzoylglycine [extracellular space] <-> 4-Aminobenzoylglycine [periplasm]. 4-Aminobenzoylglycine diffusion extracellular to periplasm, no gene assigned.
- 7-Amino Nitrozepam [extracellular space] <-> 7-Amino Nitrozepam [periplasm]. 7-Amino Nitrozepam diffusion extracellular to periplasm, no gene assigned.
- L-arabinose [extracellular space] <-> L-arabinose [periplasm]. L-arabinose diffusion extracellular to periplasm, no gene assigned.
- L-arabinose [periplasm] + ATP [cytosol] + H2O [cytosol] -> ADP [cytosol] + L-arabinose [cytosol] + H+ [cytosol] + phosphate [cytosol]. L-arabinose transport via ABC system, periplasmatic (EC 3.6.3.17), no gene assigned.
- Arbutin [extracellular space] <-> Arbutin [periplasm]. Arbutin diffusion extracellular to periplasm, no gene assigned.
- Arbutin [periplasm] + Phosphoenolpyruvate [cytosol] -> Arbutin 6-phosphate [cytosol] + Pyruvate [cytosol]. arbutin transport via PEP:Pyr PTS, periplasmatic, no gene assigned.
- L-arginine [extracellular space] <-> L-arginine [periplasm]. L-arginine diffusion extracellular to periplasm, no gene assigned.
- L-arginine [periplasm] + Ornithine [cytosol] <-> L-arginine [cytosol] + Ornithine [periplasm]. Y+Lat2 Utilized Transport, periplasmatic, no gene assigned.
- ATP [cytosol] + H2O [cytosol] + Ornithine [periplasm] -> ADP [cytosol] + H+ [cytosol] + Ornithine [cytosol] + phosphate [cytosol]. ornithine transport via ABC system, periplasmatic (EC 3.6.3.21), no gene assigned.
- Ornithine [cytosol] + Putrescine [periplasm] <-> Ornithine [periplasm] + Putrescine [cytosol]. putrescine/ornithine antiporter, periplasmatic, no gene assigned.
- Ornithine [extracellular space] <-> Ornithine [periplasm]. Ornithine diffusion extracellular to periplasm, no gene assigned.
- Putrescine [cytosol] -> Putrescine [periplasm]. putrescine excretion (cytosol to extracellular), periplasmatic, no gene assigned.
- ATP [cytosol] + H2O [cytosol] + Putrescine [periplasm] -> ADP [cytosol] + H+ [cytosol] + phosphate [cytosol] + Putrescine [cytosol]. Putrescine-ABC transport, periplasmatic (EC 3.6.3.31), no gene assigned.
- H+ [periplasm] + Putrescine [periplasm] -> H+ [cytosol] + Putrescine [cytosol]. putrescine transport in via proton symport, periplasmatic, no gene assigned.
- Putrescine [extracellular space] <-> Putrescine [periplasm]. Putrescine diffusion extracellular to periplasm, no gene assigned.
- L-asparagine [extracellular space] <-> L-asparagine [periplasm]. L-asparagine diffusion extracellular to periplasm, no gene assigned.
- L-asparagine [periplasm] + H+ [periplasm] <-> L-asparagine [cytosol] + H+ [cytosol]. L-asparagine reversible transport via proton symport, periplasmatic, no gene assigned.
- arsenite [extracellular space] <-> arsenite [periplasm]. arsenite diffusion extracellular to periplasm, no gene assigned.
- arsenite [periplasm] <-> arsenite [cytosol]. arsenite transport via diffusion, periplasmatic, no gene assigned.
- arsenate [extracellular space] <-> arsenate [periplasm]. arsenate diffusion extracellular to periplasm, no gene assigned.
- arsenate [periplasm] <-> arsenate [cytosol]. Arsenate transport via permease, periplasmatic, no gene assigned.
- L-aspartate [extracellular space] <-> L-aspartate [periplasm]. L-aspartate diffusion extracellular to periplasm, no gene assigned.
- L-aspartate [periplasm] + ATP [cytosol] + H2O [cytosol] -> ADP [cytosol] + L-aspartate [cytosol] + H+ [cytosol] + phosphate [cytosol]. L-aspartate transport via ABC system, periplasmatic (EC 3.6.3.21), no gene assigned.
- L-aspartate [periplasm] + 2 H+ [periplasm] -> L-aspartate [cytosol] + 2 H+ [cytosol]. Aspartate transport via proton symport (2 H) irreversible, periplasmatic, no gene assigned.
- L-aspartate [periplasm] + 3 H+ [periplasm] -> L-aspartate [cytosol] + 3 H+ [cytosol]. L-asparate transport via proton symport (3 H), periplasmatic, no gene assigned.
- atorvastatin-acid [cytosol] -> atorvastatin-acid [periplasm]. beta-glucuronidase reaction product export atorvastatin-acid, periplasmatic, no gene assigned.
- atorvastatin-acid [extracellular space] <-> atorvastatin-acid [periplasm]. atorvastatin-acid diffusion extracellular to periplasm, no gene assigned.
- atorvastatin-acyl-glucuronide / G2 [extracellular space] <-> atorvastatin-acyl-glucuronide / G2 [periplasm]. atorvastatin-acyl-glucuronide / G2 diffusion extracellular to periplasm, no gene assigned.
- atorvastatin-acyl-glucuronide / G2 [periplasm] + H+ [periplasm] -> atorvastatin-acyl-glucuronide / G2 [cytosol] + H+ [cytosol]. Glucuronate transport in via proton symport atorvastatin-acyl-glucuronide / G2, periplasmatic, no gene assigned.
- atorvastatin-ether-glucuronide -G1 [extracellular space] <-> atorvastatin-ether-glucuronide -G1 [periplasm]. atorvastatin-ether-glucuronide -G1 diffusion extracellular to periplasm, no gene assigned.
- atorvastatin-ether-glucuronide -G1 [periplasm] + H+ [periplasm] -> atorvastatin-ether-glucuronide -G1 [cytosol] + H+ [cytosol]. Glucuronate transport in via proton symport atorvastatin-ether-glucuronide -G1, periplasmatic, no gene assigned.
- atorvastatin-lactone-ether-glucuronide / G3 [extracellular space] <-> atorvastatin-lactone-ether-glucuronide / G3 [periplasm]. atorvastatin-lactone-ether-glucuronide / G3 diffusion extracellular to periplasm, no gene assigned.
- atorvastatin-lactone-ether-glucuronide / G3 [periplasm] + H+ [periplasm] -> atorvastatin-lactone-ether-glucuronide / G3 [cytosol] + H+ [cytosol]. Glucuronate transport in via proton symport atorvastatin-lactone-ether-glucuronide / G3, periplasmatic, no gene assigned.
- atorvastatin-lactone [cytosol] -> atorvastatin-lactone [periplasm]. beta-glucuronidase reaction product export atorvastatin-lactone, periplasmatic, no gene assigned.
- atorvastatin-lactone [extracellular space] <-> atorvastatin-lactone [periplasm]. atorvastatin-lactone diffusion extracellular to periplasm, no gene assigned.
- Bis-(P-Hydroxy-Phenyl)-Pyridyl-2-Methane Glucuronide [extracellular space] <-> Bis-(P-Hydroxy-Phenyl)-Pyridyl-2-Methane Glucuronide [periplasm]. Bis-(P-Hydroxy-Phenyl)-Pyridyl-2-Methane Glucuronide diffusion extracellular to periplasm, no gene assigned.
- Bis-(P-Hydroxy-Phenyl)-Pyridyl-2-Methane Glucuronide [periplasm] + H+ [periplasm] -> Bis-(P-Hydroxy-Phenyl)-Pyridyl-2-Methane Glucuronide [cytosol] + H+ [cytosol]. Glucuronate transport in via proton symport Bis-(P-Hydroxy-Phenyl)-Pyridyl-2-Methane Glucuronide, periplasmatic, no gene assigned.
- (Bis-(P-Hydroxyphenyl)-Pyridyl-2-Methane [cytosol] -> (Bis-(P-Hydroxyphenyl)-Pyridyl-2-Methane [periplasm]. beta-glucuronidase reaction product export (Bis-(P-Hydroxyphenyl)-Pyridyl-2-Methane, periplasmatic, no gene assigned.
- (Bis-(P-Hydroxyphenyl)-Pyridyl-2-Methane [extracellular space] <-> (Bis-(P-Hydroxyphenyl)-Pyridyl-2-Methane [periplasm]. (Bis-(P-Hydroxyphenyl)-Pyridyl-2-Methane diffusion extracellular to periplasm, no gene assigned.
- BILR 355 [cytosol] -> BILR 355 [periplasm]. beta-glucuronidase reaction product export BILR 355, periplasmatic, no gene assigned.
- BILR 355 [extracellular space] <-> BILR 355 [periplasm]. BILR 355 diffusion extracellular to periplasm, no gene assigned.
- BILR M10 [extracellular space] <-> BILR M10 [periplasm]. BILR M10 diffusion extracellular to periplasm, no gene assigned.
- BILR M10 [periplasm] + H+ [periplasm] -> BILR M10 [cytosol] + H+ [cytosol]. Glucuronate transport in via proton symport BILR M10, periplasmatic, no gene assigned.
- BILR M12 [extracellular space] <-> BILR M12 [periplasm]. BILR M12 diffusion extracellular to periplasm, no gene assigned.
- BILR M12 [periplasm] + H+ [periplasm] -> BILR M12 [cytosol] + H+ [cytosol]. Glucuronate transport in via proton symport BILR M12, periplasmatic, no gene assigned.
- BILR M14 [cytosol] -> BILR M14 [periplasm]. beta-glucuronidase reaction product export BILR M14, periplasmatic, no gene assigned.
- BILR M14 [extracellular space] <-> BILR M14 [periplasm]. BILR M14 diffusion extracellular to periplasm, no gene assigned.
- BILR M15 [extracellular space] <-> BILR M15 [periplasm]. BILR M15 diffusion extracellular to periplasm, no gene assigned.
- BILR M15 [periplasm] + H+ [periplasm] -> BILR M15 [cytosol] + H+ [cytosol]. Glucuronate transport in via proton symport BILR M15, periplasmatic, no gene assigned.
- BILR M16 [extracellular space] <-> BILR M16 [periplasm]. BILR M16 diffusion extracellular to periplasm, no gene assigned.
- BILR M16 [periplasm] + H+ [periplasm] -> BILR M16 [cytosol] + H+ [cytosol]. Glucuronate transport in via proton symport BILR M16, periplasmatic, no gene assigned.
- BILR M7 [cytosol] -> BILR M7 [periplasm]. beta-glucuronidase reaction product export BILR M7, periplasmatic, no gene assigned.
- BILR M7 [extracellular space] <-> BILR M7 [periplasm]. BILR M7 diffusion extracellular to periplasm, no gene assigned.
- Bosentan Glucuronide [extracellular space] <-> Bosentan Glucuronide [periplasm]. Bosentan Glucuronide diffusion extracellular to periplasm, no gene assigned.
- Bosentan Glucuronide [periplasm] + H+ [periplasm] -> Bosentan Glucuronide [cytosol] + H+ [cytosol]. Glucuronate transport in via proton symport Bosentan Glucuronide, periplasmatic, no gene assigned.
- Bosentan [cytosol] -> Bosentan [periplasm]. beta-glucuronidase reaction product export Bosentan, periplasmatic, no gene assigned.
- Bosentan [extracellular space] <-> Bosentan [periplasm]. Bosentan diffusion extracellular to periplasm, no gene assigned.
- Biotin [extracellular space] <-> Biotin [periplasm]. Biotin diffusion extracellular to periplasm, no gene assigned.
- Biotin [periplasm] <-> Biotin [cytosol]. Biotin uptake via permease (reversible), periplasmatic, no gene assigned.
- butanesulfonate [extracellular space] <-> butanesulfonate [periplasm]. butanesulfonate diffusion extracellular to periplasm, no gene assigned.
- ATP [cytosol] + butanesulfonate [periplasm] + H2O [cytosol] -> ADP [cytosol] + butanesulfonate [cytosol] + H+ [cytosol] + phosphate [cytosol]. butanesulfonate transport via ABC system, periplasmatic, no gene assigned.
- Butyrate [extracellular space] <-> Butyrate [periplasm]. butyrate diffusion extracellular to periplasm, no gene assigned.
- Butyrate [periplasm] + H+ [periplasm] <-> Butyrate [cytosol] + H+ [cytosol]. Butyrate Transport via Proton Symport, Reversible, periplasmatic, no gene assigned.
- Benzamide [periplasm] + H+ [periplasm] <-> Benzamide [cytosol] + H+ [cytosol]. Benzamide transport via proton symport, periplasm, no gene assigned.
- Benzoic Acid Glucuronide [extracellular space] <-> Benzoic Acid Glucuronide [periplasm]. Benzoic Acid Glucuronide diffusion extracellular to periplasm, no gene assigned.
- Benzoic Acid Glucuronide [periplasm] + H+ [periplasm] -> Benzoic Acid Glucuronide [cytosol] + H+ [cytosol]. Glucuronate transport in via proton symport Benzoic Acid Glucuronide, periplasmatic, no gene assigned.
- benzoate [cytosol] -> benzoate [periplasm]. beta-glucuronidase reaction product export Benzoate, periplasmatic, no gene assigned.
- benzoate [extracellular space] <-> benzoate [periplasm]. benzoate diffusion extracellular to periplasm, no gene assigned.
- chenodeoxycholate [extracellular space] <-> chenodeoxycholate [periplasm]. chenodeoxycholate diffusion extracellular to periplasm, no gene assigned.
- chenodeoxycholate [periplasm] + H+ [periplasm] <-> chenodeoxycholate [cytosol] + H+ [cytosol]. Bile acid transport, chenodeoxycholate, periplasmatic, no gene assigned.
- calcium(2+) [extracellular space] <-> calcium(2+) [periplasm]. calcium(2+) diffusion extracellular to periplasm (EC 3.6.3.8), no gene assigned.
- calcium(2+) [periplasm] + H+ [cytosol] -> calcium(2+) [cytosol] + H+ [periplasm]. Calcium transport via proton antiport, irreversible, periplasmatic, no gene assigned.
- S-carboxy ibuprofen glucuronide [extracellular space] <-> S-carboxy ibuprofen glucuronide [periplasm]. S-carboxy ibuprofen glucuronide diffusion extracellular to periplasm, no gene assigned.
- S-carboxy ibuprofen glucuronide [periplasm] + H+ [periplasm] -> S-carboxy ibuprofen glucuronide [cytosol] + H+ [cytosol]. Glucuronate transport in via proton symport (in),S-carboxy ibuprofen glucuronide, periplasmatic, no gene assigned.
- S-carboxy ibuprofen [cytosol] -> S-carboxy ibuprofen [periplasm]. beta-glucuronidase reaction product export,S-carboxy ibuprofen, periplasmatic, no gene assigned.
- S-carboxy ibuprofen [extracellular space] <-> S-carboxy ibuprofen [periplasm]. S-carboxy ibuprofen diffusion extracellular to periplasm, no gene assigned.
- Cob(I)alamin [extracellular space] <-> Cob(I)alamin [periplasm]. Cob(I)alamin diffusion extracellular to periplasm, no gene assigned.
- ATP [cytosol] + Cob(I)alamin [periplasm] + H2O [cytosol] -> ADP [cytosol] + Cob(I)alamin [cytosol] + H+ [cytosol] + phosphate [cytosol]. Cob(1)alamin transport via ABC system, periplasmatic (EC 3.6.3.33), no gene assigned.
- Cob(I)alamin [cytosol] -> Cob(I)alamin [periplasm]. Cobalamin secretion, periplasmatic, no gene assigned.
- Cob(II)alamin [extracellular space] <-> Cob(II)alamin [periplasm]. Cob(II)alamin diffusion extracellular to periplasm, no gene assigned.
- ATP [cytosol] + Cob(II)alamin [periplasm] + H2O [cytosol] -> ADP [cytosol] + Cob(II)alamin [cytosol] + H+ [cytosol] + phosphate [cytosol]. Cob(II)alamin transport via ABC system, periplasmatic, no gene assigned.
- Carbamazepine Glucuronide [extracellular space] <-> Carbamazepine Glucuronide [periplasm]. Carbamazepine Glucuronide diffusion extracellular to periplasm, no gene assigned.
- Carbamazepine Glucuronide [periplasm] + H+ [periplasm] -> Carbamazepine Glucuronide [cytosol] + H+ [cytosol]. Glucuronate transport in via proton symport Carbamazepine Glucuronide, periplasmatic, no gene assigned.
- Carbamazepine [cytosol] -> Carbamazepine [periplasm]. beta-glucuronidase reaction product export Carbamazepine, periplasmatic, no gene assigned.
- Carbamazepine [extracellular space] <-> Carbamazepine [periplasm]. Carbamazepine diffusion extracellular to periplasm, no gene assigned.
- ATP [cytosol] + Cadmium [cytosol] + H2O [cytosol] -> ADP [cytosol] + Cadmium [periplasm] + H+ [cytosol] + phosphate [cytosol]. cadmium transport out via ABC system, periplasmatic, no gene assigned.
- Cadmium [extracellular space] <-> Cadmium [periplasm]. Cadmium diffusion extracellular to periplasm, no gene assigned.
- CD6168 Glucuronide [extracellular space] <-> CD6168 Glucuronide [periplasm]. CD6168 Glucuronide diffusion extracellular to periplasm, no gene assigned.
- CD6168 Glucuronide [periplasm] + H+ [periplasm] -> CD6168 Glucuronide [cytosol] + H+ [cytosol]. Glucuronate transport in via proton symport CD6168 Glucuronide, periplasmatic, no gene assigned.
- CD6168 [cytosol] -> CD6168 [periplasm]. beta-glucuronidase reaction product export CD6168, periplasmatic, no gene assigned.
- CD6168 [extracellular space] <-> CD6168 [periplasm]. CD6168 diffusion extracellular to periplasm, no gene assigned.
- cellobiose [extracellular space] <-> cellobiose [periplasm]. cellobiose diffusion extracellular to periplasm, no gene assigned.
- cellobiose [periplasm] + Phosphoenolpyruvate [cytosol] -> 6-Phospho-beta-D-glucosyl-(1,4)-D-glucose [cytosol] + Pyruvate [cytosol]. cellobiose transport via PEPPyr PTS, periplasmatic, no gene assigned.
- L-cysteinylglycine [extracellular space] <-> L-cysteinylglycine [periplasm]. L-cysteinylglycine diffusion extracellular to periplasm, no gene assigned.
- ATP [cytosol] + L-cysteinylglycine [periplasm] + H2O [cytosol] -> ADP [cytosol] + L-cysteinylglycine [cytosol] + H+ [cytosol] + phosphate [cytosol]. L-cysteinylglycine transport via ABC system, periplasmatic, no gene assigned.
- Chloramphenicol 3-Glucuronide [extracellular space] <-> Chloramphenicol 3-Glucuronide [periplasm]. Chloramphenicol 3-Glucuronide diffusion extracellular to periplasm, no gene assigned.
- Chloramphenicol 3-Glucuronide [periplasm] + H+ [periplasm] -> Chloramphenicol 3-Glucuronide [cytosol] + H+ [cytosol]. Glucuronate transport in via proton symport Chloramphenicol 3-Glucuronide, periplasmatic, no gene assigned.
- Chloramphenicol [cytosol] -> Chloramphenicol [periplasm]. beta-glucuronidase reaction product export Chloramphenicol, periplasmatic, no gene assigned.
- Chloramphenicol [extracellular space] <-> Chloramphenicol [periplasm]. Chloramphenicol diffusion extracellular to periplasm, no gene assigned.
- Cholate [extracellular space] <-> Cholate [periplasm]. Cholate diffusion extracellular to periplasm, no gene assigned.
- Cholate [periplasm] + H+ [periplasm] <-> Cholate [cytosol] + H+ [cytosol]. Bile acid transport, cholate, periplasmatic, no gene assigned.
- Choline [extracellular space] <-> Choline [periplasm]. Choline diffusion extracellular to periplasm, no gene assigned.
- Choline [periplasm] + H+ [periplasm] <-> Choline [cytosol] + H+ [cytosol]. choline transport via proton symport, reversible, periplasmatic, no gene assigned.
- Citrate [extracellular space] <-> Citrate [periplasm]. Citrate diffusion extracellular to periplasm, no gene assigned.
- Citrate [periplasm] + Succinate [cytosol] <-> Citrate [cytosol] + Succinate [periplasm]. Citrate transport via succinate antiport, periplasmatic, no gene assigned.
- 2 H+ [periplasm] + Succinate [periplasm] -> 2 H+ [cytosol] + Succinate [cytosol]. succinate transport via proton symport (2 H), periplasmatic, no gene assigned.
- Succinate [cytosol] <-> Succinate [periplasm]. Succinate transport via diffusion, periplasmatic, no gene assigned.
- 3 H+ [periplasm] + Succinate [periplasm] -> 3 H+ [cytosol] + Succinate [cytosol]. Succintate transport via proton symport (3 H), periplasmatic, no gene assigned.
- Succinate [extracellular space] <-> Succinate [periplasm]. Succinate diffusion extracellular to periplasm, no gene assigned.
- ATP [cytosol] + 2 Citrate [periplasm] + Fe3+ [periplasm] + H2O [cytosol] -> ADP [cytosol] + 2 Citrate [cytosol] + Fe3+ [cytosol] + H+ [cytosol] + phosphate [cytosol]. iron (III) dicitrate transport via ABC system, periplasmatic, no gene assigned.
- Carboxycelecoxib Glucuronide [extracellular space] <-> Carboxycelecoxib Glucuronide [periplasm]. Carboxycelecoxib Glucuronide diffusion extracellular to periplasm, no gene assigned.
- Carboxycelecoxib Glucuronide [periplasm] + H+ [periplasm] -> Carboxycelecoxib Glucuronide [cytosol] + H+ [cytosol]. Glucuronate transport in via proton symport Carboxycelecoxib Glucuronide, periplasmatic, no gene assigned.
- Carboxycelecoxib [cytosol] -> Carboxycelecoxib [periplasm]. beta-glucuronidase reaction product export Carboxycelecoxib, periplasmatic, no gene assigned.
- Carboxycelecoxib [extracellular space] <-> Carboxycelecoxib [periplasm]. Carboxycelecoxib diffusion extracellular to periplasm, no gene assigned.
- Celecoxib Glucuronide [extracellular space] <-> Celecoxib Glucuronide [periplasm]. Celecoxib Glucuronide diffusion extracellular to periplasm, no gene assigned.
- Celecoxib Glucuronide [periplasm] + H+ [periplasm] -> Celecoxib Glucuronide [cytosol] + H+ [cytosol]. Glucuronate transport in via proton symport Celecoxib Glucuronide, periplasmatic, no gene assigned.
- Celecoxib [cytosol] -> Celecoxib [periplasm]. beta-glucuronidase reaction product export Celecoxib, periplasmatic, no gene assigned.
- Celecoxib [extracellular space] <-> Celecoxib [periplasm]. Celecoxib diffusion extracellular to periplasm, no gene assigned.
- Clopidogrel Carboxylic Acid [cytosol] -> Clopidogrel Carboxylic Acid [periplasm]. beta-glucuronidase reaction product export Clopidogrel Carboxylic Acid, periplasmatic, no gene assigned.
- Clopidogrel Carboxylic Acid [extracellular space] <-> Clopidogrel Carboxylic Acid [periplasm]. Clopidogrel Carboxylic Acid diffusion extracellular to periplasm, no gene assigned.
- Clopidogrel Acyl-Beta-D-Glucuronide [extracellular space] <-> Clopidogrel Acyl-Beta-D-Glucuronide [periplasm]. Clopidogrel Acyl-Beta-D-Glucuronide diffusion extracellular to periplasm, no gene assigned.
- Clopidogrel Acyl-Beta-D-Glucuronide [periplasm] + H+ [periplasm] -> Clopidogrel Acyl-Beta-D-Glucuronide [cytosol] + H+ [cytosol]. Glucuronate transport in via proton symport Clopidogrel Acyl-Beta-D-Glucuronide, periplasmatic, no gene assigned.
- Chloride [extracellular space] <-> Chloride [periplasm]. Chloride diffusion extracellular to periplasm, no gene assigned.
- Chloride [periplasm] <-> Chloride [cytosol]. Major Facilitator(MFS) TCDB:2.A.1.14.6, periplasmatic, no gene assigned.
- CO2 [extracellular space] <-> CO2 [periplasm]. carbon dioxide diffusion extracellular to periplasm, no gene assigned.
- CO2 [periplasm] <-> CO2 [cytosol]. CO2 Transporter via Diffusion, periplasmatic, no gene assigned.
- Co2+ [extracellular space] <-> Co2+ [periplasm]. Co2+ diffusion extracellular to periplasm, no gene assigned.
- Co2+ [cytosol] <-> Co2+ [periplasm]. cobalt transport in/out via permease (no H+), periplasmatic, no gene assigned.
- L-Carnitine [extracellular space] <-> L-Carnitine [periplasm]. L-Carnitine diffusion extracellular to periplasm, no gene assigned.
- L-Carnitine [periplasm] + gamma-butyrobetaine [cytosol] <-> L-Carnitine [cytosol] + gamma-butyrobetaine [periplasm]. Carnitine/butyrobetaine antiporter, periplasmatic, no gene assigned.
- gamma-butyrobetaine [extracellular space] <-> gamma-butyrobetaine [periplasm]. gamma-butyrobetaine diffusion extracellular to periplasm, no gene assigned.
- cerivastatin-M1 [cytosol] -> cerivastatin-M1 [periplasm]. beta-glucuronidase reaction product export cerivastatin-M1, periplasmatic, no gene assigned.
- cerivastatin-M1 [extracellular space] <-> cerivastatin-M1 [periplasm]. cerivastatin-M1 diffusion extracellular to periplasm, no gene assigned.
- cerivastatin-M23 [cytosol] -> cerivastatin-M23 [periplasm]. beta-glucuronidase reaction product export cerivastatin-M23, periplasmatic, no gene assigned.
- cerivastatin-M23 [extracellular space] <-> cerivastatin-M23 [periplasm]. cerivastatin-M23 diffusion extracellular to periplasm, no gene assigned.
- cytosine [extracellular space] <-> cytosine [periplasm]. cytosine diffusion extracellular to periplasm, no gene assigned.
- cytosine [periplasm] + H+ [periplasm] -> cytosine [cytosol] + H+ [cytosol]. cytosine transport in via proton symport, periplasmatic, no gene assigned.